# Terpenoid backbone biosynthesis - Streptomyces sp. F41
KEGG pathway stfi00900
Organism: Streptomyces sp. F41 (Prokaryotes > Bacteria > Actinomycetota > Streptomyces)
Derived from the reference map by orthology, which does not show that the pathway is active here.
Only part of this genome's gene assignments is listed here.
Class: Metabolism > Metabolism of terpenoids and polyketides

C10-C20 isoprenoid biosynthesis, bacteria (module M00364, partly present)
1) Dimethylallyl diphosphate + Isopentenyl diphosphate => Geranyl diphosphate. Dimethylallyl diphosphate + Isopentenyl diphosphate <=> Diphosphate + Geranyl diphosphate (R01658, EC 2.5.1.1). Catalysed by geranylgeranyl diphosphate synthase, type I: WID27_04915.
2) Geranyl diphosphate + Isopentenyl diphosphate => trans,trans-Farnesyl diphosphate. Geranyl diphosphate + Isopentenyl diphosphate <=> Diphosphate + trans,trans-Farnesyl diphosphate (R02003, EC 2.5.1.10). Catalysed by geranylgeranyl diphosphate synthase, type I: WID27_04915.
3) trans,trans-Farnesyl diphosphate + Isopentenyl diphosphate => Geranylgeranyl diphosphate. trans,trans-Farnesyl diphosphate + Isopentenyl diphosphate <=> Diphosphate + Geranylgeranyl diphosphate (R02061, EC 2.5.1.29). Catalysed by geranylgeranyl diphosphate synthase, type I: WID27_04915.

Further reactions
1-Deoxy-D-xylulose 5-phosphate => 2-C-Methyl-D-erythritol 4-phosphate. 2-C-Methyl-D-erythritol 4-phosphate + NADP+ <=> 1-Deoxy-D-xylulose 5-phosphate + NADPH + H+ (R05688, EC 1.1.1.267). Catalysed by 1-deoxy-D-xylulose-5-phosphate reductoisomerase: dxr (WID27_09565).
2-C-Methyl-D-erythritol 2,4-cyclodiphosphate => 1-Hydroxy-2-methyl-2-butenyl 4-diphosphate. 2-C-Methyl-D-erythritol 2,4-cyclodiphosphate + 2 Reduced ferredoxin <=> 1-Hydroxy-2-methyl-2-butenyl 4-diphosphate + H2O + 2 Oxidized ferredoxin (R08689, EC 1.17.7.1). Catalysed by (E)-4-hydroxy-3-methylbut-2-enyl-diphosphate synthase: ispG (WID27_09555).
2-C-Methyl-D-erythritol 2,4-cyclodiphosphate => 1-Hydroxy-2-methyl-2-butenyl 4-diphosphate. 1-Hydroxy-2-methyl-2-butenyl 4-diphosphate + H2O + Oxidized flavodoxin <=> 2-C-Methyl-D-erythritol 2,4-cyclodiphosphate + Reduced flavodoxin (R10859, EC 1.17.7.3). Catalysed by (E)-4-hydroxy-3-methylbut-2-enyl-diphosphate synthase: ispG.

Modules complete in this genome
C5 isoprenoid biosynthesis, non-mevalonate pathway (M00096)
